One subsystem of AGORA2 Enterococcus faecium UAA210, a genome-scale metabolic model of Enterococcus faecium UAA210, version 2.01: 18 reactions and 3 genes.

1. Hydrolysis of L-alanyl-L-aspartate, EC 3.4.11.23
   L-alanyl-L-aspartate + H2O ⇌ L-alanine + L-aspartate  (cytosol)
   Genes: UE9_RS09360 or UE9_RS09120 or UE9_RS08100
   MetaNetX MNXR63966

2. Hydrolysis of L-alanyl-L-glutamine, EC 3.4.11.23
   L-alanyl-L-glutamine + H2O ⇌ L-alanine + L-glutamine  (cytosol)
   Genes: UE9_RS09360 or UE9_RS09120 or UE9_RS08100
   MetaNetX MNXR63967

3. Hydrolysis of L-alanyl-L-glutamate, EC 3.4.11.23
   L-alanyl-L-glutamate + H2O ⇌ L-alanine + L-glutamate  (cytosol)
   Genes: UE9_RS09360 or UE9_RS09120 or UE9_RS08100
   MetaNetX MNXR46338

4. Hydrolysis of L-alanylglycine, EC 3.4.11.23
   L-alanylglycine + H2O ⇌ L-alanine + Glycine  (cytosol)
   Genes: UE9_RS09360 or UE9_RS09120 or UE9_RS08100
   MetaNetX MNXR63968

5. Hydrolysis of L-alanyl-L-histidine, EC 3.4.11.23
   L-alanyl-L-histidine + H2O ⇌ L-alanine + L-histidine  (cytosol)
   Genes: UE9_RS09360 or UE9_RS09120 or UE9_RS08100
   MetaNetX MNXR63969

6. Hydrolysis of L-alanyl-L-leucine, EC 3.4.11.23
   L-alanyl-L-leucine + H2O ⇌ L-alanine + L-leucine  (cytosol)
   Genes: UE9_RS09360 or UE9_RS09120 or UE9_RS08100
   MetaNetX MNXR14387

7. Hydrolysis of L-alanyl-L-threonine, EC 3.4.11.23
   L-alanyl-L-threonine + H2O ⇌ L-alanine + L-threonine  (cytosol)
   Genes: UE9_RS09360 or UE9_RS09120 or UE9_RS08100
   MetaNetX MNXR80879

8. Hydrolysis of L-methionyl-L-alanine, EC 3.4.11.23
   H2O + L-methionyl-L-alanine ⇌ L-alanine + L-methionine  (cytosol)
   Genes: UE9_RS09360 or UE9_RS09120 or UE9_RS08100
   MetaNetX MNXR80876

9. Hydrolysis of Glycyl-L-methionine, EC 3.4.11.23
   Glycyl-L-methionine + H2O ⇌ Glycine + L-methionine  (cytosol)
   Genes: UE9_RS09360 or UE9_RS09120 or UE9_RS08100
   MetaNetX MNXR63965

10. Hydrolysis of Glycyl-L-asparagine, EC 3.4.11.23
   Glycyl-L-asparagine + H2O ⇌ L-asparagine + Glycine  (cytosol)
   Genes: UE9_RS09360 or UE9_RS09120 or UE9_RS08100
   MetaNetX MNXR63971

11. Hydrolysis of Glycyl-L-aspartate, EC 3.4.11.23
   Glycyl-L-aspartate + H2O ⇌ L-aspartate + Glycine  (cytosol)
   Genes: UE9_RS09360 or UE9_RS09120 or UE9_RS08100
   MetaNetX MNXR63975

12. Hydrolysis of Glycyl-L-glutamine, EC 3.4.11.23
   Glycyl-L-glutamine + H2O ⇌ L-glutamine + Glycine  (cytosol)
   Genes: UE9_RS09360 or UE9_RS09120 or UE9_RS08100
   MetaNetX MNXR63972

13. Hydrolysis of Glycyl-L-glutamate, EC 3.4.11.23
   Glycyl-L-glutamate + H2O ⇌ L-glutamate + Glycine  (cytosol)
   Genes: UE9_RS09360 or UE9_RS09120 or UE9_RS08100
   MetaNetX MNXR63973

14. Hydrolysis of Glycylleucine, EC 3.4.11.2
   Glycylleucine + H2O ⇌ Glycine + L-leucine  (cytosol)
   Genes: UE9_RS09360 or UE9_RS09120 or UE9_RS08100
   MetaNetX MNXR100349

15. Hydrolysis of Glycylphenylalanine, EC 3.4.11.2
   Glycylphenylalanine + H2O ⇌ Glycine + L-phenylalanine  (cytosol)
   Genes: UE9_RS09360 or UE9_RS09120 or UE9_RS08100
   MetaNetX MNXR100357

16. Hydrolysis of Prolylglycine, EC 3.4.13.18
   Glycylproline + H2O ⇌ Glycine + L-proline  (cytosol)
   Genes: UE9_RS09360 or UE9_RS09120 or UE9_RS08100
   MetaNetX MNXR100360

17. Hydrolysis of Glycyl-L-tyrosine, EC 3.4.11.23
   Glycyl-L-tyrosine + H2O ⇌ Glycine + L-tyrosine  (cytosol)
   Genes: UE9_RS09360 or UE9_RS09120 or UE9_RS08100
   MetaNetX MNXR29607

18. Gly-Cys aminopeptidase
   Gly-Cys + H2O → L-cysteine + Glycine  (cytosol)
   Genes: UE9_RS09360 or UE9_RS09120 or UE9_RS08100
   MetaNetX MNXR29604

Subsystem: Peptide metabolism